SRR9222511.asm1 (Gibbons-Lab/2021_microbiome_course_data): Fatty Acid Degradation
Organism: an organism or community that the file does not name
6 reactions and 11 genes.
The model file names no subsystems; reactions are grouped by the subsystem or pathway that their identifiers have in BiGG, VMH, KEGG or MetaCyc, so a group may be only a fragment of its pathway.

1. Acyl-CoA dehydrogenase (butanoyl-CoA), EC 1.3.1.44, 1.3.1.9, 1.3.99.2
   Crotonoyl-CoA + H+ + NADH → Butanoyl-CoA + NAD+  (cytosol)
   Genes: k141_2092_88

2. Acyl-CoA dehydrogenase (hexanoyl-CoA), EC 1.3.1.44
   H+ + Trans-Hex-2-enoyl-CoA + NADH ⇌ Hexanoyl-CoA (n-C6:0CoA) + NAD+  (cytosol)
   Genes: k141_2092_88

3. Acyl-CoA dehydrogenase (octanoyl-CoA), EC 1.3.99.3
   NAD+ + Octanoyl-CoA (n-C8:0CoA) ⇌ H+ + NADH + Trans-Oct-2-enoyl-CoA  (cytosol)
   Genes: k141_2092_88

4. Fatty acid  CoA ligase  tetradecanoate
   ATP + CoA + Tetradecanoate (n-C14:0) → AMP + Diphosphate + Tetradecanoyl-CoA (n-C14:0CoA)  (cytosol)
   Genes: k141_1141_61 or k141_1141_99 or k141_1494_234 or k141_1494_259 or k141_164_36 or k141_2477_117 or k141_2477_183 or k141_2653_2 or k141_917_2

5. Acyl-CoA dehydrogenase (tetradecanoyl-CoA), EC 1.3.99.3
   NAD+ + Tetradecanoyl-CoA (n-C14:0CoA) ⇌ H+ + NADH + Trans-Tetradec-2-enoyl-CoA  (cytosol)
   Genes: k141_2092_88

6. HBCH
   (S)-3-Hydroxybutanoyl-CoA + 4 H+ → Crotonyl-CoA + H2O  (cytosol)
   Genes: k141_2670_104